Transport [c, gm] in an organism or community that the file does not name
Subsystem of The Consensus Genome-Scale Metabolic Model of Yeast (KingriderHossein/auxoyeast-repro), a genome-scale metabolic model of an organism or community that the file does not name. It holds 6 reactions.

- H2O [cytoplasm] ⇌ H2O [Golgi membrane]. H2O transport, cytoplasm-Golgi membrane, no gene assigned.
- phosphate [cytoplasm] ⇌ phosphate [Golgi membrane]. phosphate transport, cytoplasm-Golgi membrane, no gene assigned.
- H+ [cytoplasm] ⇌ H+ [Golgi membrane]. H+ transport, cytoplasm-Golgi membrane, no gene assigned.
- CO2 [cytoplasm] ⇌ CO2 [Golgi membrane]. carbon dioxide transport, cytoplasm-Golgi membrane, no gene assigned.
- ATP [cytoplasm] ⇌ ATP [Golgi membrane]. ATP transport, cytoplasm-Golgi membrane, no gene assigned.
- ADP [cytoplasm] ⇌ ADP [Golgi membrane]. ADP transport, cytoplasm-Golgi membrane, no gene assigned.